Reactions with no subsystem in an organism or community that the file does not name (part 23 of 85)
Subsystem of model_EMatrix_LB_no_low (opencobra/cobratoolbox), a genome-scale metabolic model of an organism or community that the file does not name. It holds 12155 reactions.

2970. tl_elo_b1921_10_rib1
   1820 EF-G.GTP + 40 EF-Tu.GTP.ala1-tRNA + 10 EF-Tu.GTP.ala2-tRNA + 120 EF-Tu.GTP.arg1-tRNA + 20 EF-Tu.GTP.argU-tRNA + 20 EF-Tu.GTP.argX-tRNA + 60 EF-Tu.GTP.asn1-tRNA + 120 EF-Tu.GTP.asp1-tRNA + 60 EF-Tu.GTP.cysT-tRNA + 70 EF-Tu.GTP.gln1-tRNA + 70 EF-Tu.GTP.gln2-tRNA + 80 EF-Tu.GTP.glu1-tRNA + 60 EF-Tu.GTP.gly1-tRNA + 10 EF-Tu.GTP.glyU-tRNA + 80 EF-Tu.GTP.hisR-tRNA + 80 EF-Tu.GTP.ile1-tRNA + 20 EF-Tu.GTP.ile2-tRNA + 60 EF-Tu.GTP.leu1-tRNA + 30 EF-Tu.GTP.leu2-tRNA + 80 EF-Tu.GTP.leuU-tRNA + 10 EF-Tu.GTP.leuW-tRNA + 50 EF-Tu.GTP.leuZ-tRNA + 110 EF-Tu.GTP.lys1-tRNA + 20 EF-Tu.GTP.met1-tRNA + 80 EF-Tu.GTP.phe1-tRNA + 10 EF-Tu.GTP.pro1-tRNA + 10 EF-Tu.GTP.pro2-tRNA + 10 EF-Tu.GTP.proL-tRNA + 20 EF-Tu.GTP.proM-tRNA + 40 EF-Tu.GTP.ser1-tRNA + 20 EF-Tu.GTP.ser2-tRNA + 10 EF-Tu.GTP.serT-tRNA + 60 EF-Tu.GTP.serV-tRNA + 70 EF-Tu.GTP.thr1-tRNA + 10 EF-Tu.GTP.thr2-tRNA + 40 EF-Tu.GTP.thr3-tRNA + 30 EF-Tu.GTP.trpT-tRNA + 60 EF-Tu.GTP.tyr1-tRNA + 40 EF-Tu.GTP.val1-tRNA + 10 EF-Tu.GTP.val2-tRNA + 20 EF-Tu.GTP.val3-tRNA + 9100 mg2 + rib_ini_b1921_10 -> rib_70_elo1_b1921_10_cplx

2971. tl_elo_b1921_10_rib2
   1810 H2O + rib_70_elo1_b1921_10_cplx -> 1810 EF-G.GDP + 1810 EF-Tu.GDP + 40 ala1_tRNA + 10 ala2_tRNA + 120 arg1_tRNA + 20 argU_tRNA + 20 argX_tRNA + 60 asn1_tRNA + 120 asp1_tRNA + 60 cysT_tRNA + 10 fmet_tRNA + 70 gln1_tRNA + 70 gln2_tRNA + 80 glu1_tRNA + 60 gly1_tRNA + 10 glyU_tRNA + 3620 H+ + 80 hisR_tRNA + 80 ile1_tRNA + 20 ile2_tRNA + 60 leu1_tRNA + 30 leu2_tRNA + 80 leuU_tRNA + 10 leuW_tRNA + 50 leuZ_tRNA + 110 lys1_tRNA + 20 met1_tRNA + 9100 mg2 + 80 phe1_tRNA + 3620 Phosphate + 10 pro1_tRNA + 10 pro2_tRNA + 10 proL_tRNA + 20 proM_tRNA + rib_70_elo2_b1921_10_cplx + 40 ser1_tRNA + 20 ser2_tRNA + 10 serT_tRNA + 60 serV_tRNA + 70 thr1_tRNA + 10 thr2_tRNA + 40 thr3_tRNA + 30 trpT_tRNA + 50 tyr1_tRNA + 40 val1_tRNA + 10 val2_tRNA + 20 val3_tRNA

2972. tl_elo_b1921_1_rib1
   182 EF-G.GTP + 4 EF-Tu.GTP.ala1-tRNA + EF-Tu.GTP.ala2-tRNA + 12 EF-Tu.GTP.arg1-tRNA + 2 EF-Tu.GTP.argU-tRNA + 2 EF-Tu.GTP.argX-tRNA + 6 EF-Tu.GTP.asn1-tRNA + 12 EF-Tu.GTP.asp1-tRNA + 6 EF-Tu.GTP.cysT-tRNA + 7 EF-Tu.GTP.gln1-tRNA + 7 EF-Tu.GTP.gln2-tRNA + 8 EF-Tu.GTP.glu1-tRNA + 6 EF-Tu.GTP.gly1-tRNA + EF-Tu.GTP.glyU-tRNA + 8 EF-Tu.GTP.hisR-tRNA + 8 EF-Tu.GTP.ile1-tRNA + 2 EF-Tu.GTP.ile2-tRNA + 6 EF-Tu.GTP.leu1-tRNA + 3 EF-Tu.GTP.leu2-tRNA + 8 EF-Tu.GTP.leuU-tRNA + EF-Tu.GTP.leuW-tRNA + 5 EF-Tu.GTP.leuZ-tRNA + 11 EF-Tu.GTP.lys1-tRNA + 2 EF-Tu.GTP.met1-tRNA + 8 EF-Tu.GTP.phe1-tRNA + EF-Tu.GTP.pro1-tRNA + EF-Tu.GTP.pro2-tRNA + EF-Tu.GTP.proL-tRNA + 2 EF-Tu.GTP.proM-tRNA + 4 EF-Tu.GTP.ser1-tRNA + 2 EF-Tu.GTP.ser2-tRNA + EF-Tu.GTP.serT-tRNA + 6 EF-Tu.GTP.serV-tRNA + 7 EF-Tu.GTP.thr1-tRNA + EF-Tu.GTP.thr2-tRNA + 4 EF-Tu.GTP.thr3-tRNA + 3 EF-Tu.GTP.trpT-tRNA + 6 EF-Tu.GTP.tyr1-tRNA + 4 EF-Tu.GTP.val1-tRNA + EF-Tu.GTP.val2-tRNA + 2 EF-Tu.GTP.val3-tRNA + 910 mg2 + rib_ini_b1921_1 -> rib_70_elo1_b1921_1_cplx

2973. tl_elo_b1921_1_rib2
   181 H2O + rib_70_elo1_b1921_1_cplx -> 181 EF-G.GDP + 181 EF-Tu.GDP + 4 ala1_tRNA + ala2_tRNA + 12 arg1_tRNA + 2 argU_tRNA + 2 argX_tRNA + 6 asn1_tRNA + 12 asp1_tRNA + 6 cysT_tRNA + fmet_tRNA + 7 gln1_tRNA + 7 gln2_tRNA + 8 glu1_tRNA + 6 gly1_tRNA + glyU_tRNA + 362 H+ + 8 hisR_tRNA + 8 ile1_tRNA + 2 ile2_tRNA + 6 leu1_tRNA + 3 leu2_tRNA + 8 leuU_tRNA + leuW_tRNA + 5 leuZ_tRNA + 11 lys1_tRNA + 2 met1_tRNA + 910 mg2 + 8 phe1_tRNA + 362 Phosphate + pro1_tRNA + pro2_tRNA + proL_tRNA + 2 proM_tRNA + rib_70_elo2_b1921_1_cplx + 4 ser1_tRNA + 2 ser2_tRNA + serT_tRNA + 6 serV_tRNA + 7 thr1_tRNA + thr2_tRNA + 4 thr3_tRNA + 3 trpT_tRNA + 5 tyr1_tRNA + 4 val1_tRNA + val2_tRNA + 2 val3_tRNA

2974. tl_elo_b1921_5_rib1
   910 EF-G.GTP + 20 EF-Tu.GTP.ala1-tRNA + 5 EF-Tu.GTP.ala2-tRNA + 60 EF-Tu.GTP.arg1-tRNA + 10 EF-Tu.GTP.argU-tRNA + 10 EF-Tu.GTP.argX-tRNA + 30 EF-Tu.GTP.asn1-tRNA + 60 EF-Tu.GTP.asp1-tRNA + 30 EF-Tu.GTP.cysT-tRNA + 35 EF-Tu.GTP.gln1-tRNA + 35 EF-Tu.GTP.gln2-tRNA + 40 EF-Tu.GTP.glu1-tRNA + 30 EF-Tu.GTP.gly1-tRNA + 5 EF-Tu.GTP.glyU-tRNA + 40 EF-Tu.GTP.hisR-tRNA + 40 EF-Tu.GTP.ile1-tRNA + 10 EF-Tu.GTP.ile2-tRNA + 30 EF-Tu.GTP.leu1-tRNA + 15 EF-Tu.GTP.leu2-tRNA + 40 EF-Tu.GTP.leuU-tRNA + 5 EF-Tu.GTP.leuW-tRNA + 25 EF-Tu.GTP.leuZ-tRNA + 55 EF-Tu.GTP.lys1-tRNA + 10 EF-Tu.GTP.met1-tRNA + 40 EF-Tu.GTP.phe1-tRNA + 5 EF-Tu.GTP.pro1-tRNA + 5 EF-Tu.GTP.pro2-tRNA + 5 EF-Tu.GTP.proL-tRNA + 10 EF-Tu.GTP.proM-tRNA + 20 EF-Tu.GTP.ser1-tRNA + 10 EF-Tu.GTP.ser2-tRNA + 5 EF-Tu.GTP.serT-tRNA + 30 EF-Tu.GTP.serV-tRNA + 35 EF-Tu.GTP.thr1-tRNA + 5 EF-Tu.GTP.thr2-tRNA + 20 EF-Tu.GTP.thr3-tRNA + 15 EF-Tu.GTP.trpT-tRNA + 30 EF-Tu.GTP.tyr1-tRNA + 20 EF-Tu.GTP.val1-tRNA + 5 EF-Tu.GTP.val2-tRNA + 10 EF-Tu.GTP.val3-tRNA + 4550 mg2 + rib_ini_b1921_5 -> rib_70_elo1_b1921_5_cplx

2975. tl_elo_b1921_5_rib2
   905 H2O + rib_70_elo1_b1921_5_cplx -> 905 EF-G.GDP + 905 EF-Tu.GDP + 20 ala1_tRNA + 5 ala2_tRNA + 60 arg1_tRNA + 10 argU_tRNA + 10 argX_tRNA + 30 asn1_tRNA + 60 asp1_tRNA + 30 cysT_tRNA + 5 fmet_tRNA + 35 gln1_tRNA + 35 gln2_tRNA + 40 glu1_tRNA + 30 gly1_tRNA + 5 glyU_tRNA + 1810 H+ + 40 hisR_tRNA + 40 ile1_tRNA + 10 ile2_tRNA + 30 leu1_tRNA + 15 leu2_tRNA + 40 leuU_tRNA + 5 leuW_tRNA + 25 leuZ_tRNA + 55 lys1_tRNA + 10 met1_tRNA + 4550 mg2 + 40 phe1_tRNA + 1810 Phosphate + 5 pro1_tRNA + 5 pro2_tRNA + 5 proL_tRNA + 10 proM_tRNA + rib_70_elo2_b1921_5_cplx + 20 ser1_tRNA + 10 ser2_tRNA + 5 serT_tRNA + 30 serV_tRNA + 35 thr1_tRNA + 5 thr2_tRNA + 20 thr3_tRNA + 15 trpT_tRNA + 25 tyr1_tRNA + 20 val1_tRNA + 5 val2_tRNA + 10 val3_tRNA

2976. tl_elo_b1922_14_rib1
   3332 EF-G.GTP + 182 EF-Tu.GTP.ala1-tRNA + 70 EF-Tu.GTP.ala2-tRNA + 294 EF-Tu.GTP.arg1-tRNA + 42 EF-Tu.GTP.argX-tRNA + 126 EF-Tu.GTP.asn1-tRNA + 196 EF-Tu.GTP.asp1-tRNA + 168 EF-Tu.GTP.gln1-tRNA + 70 EF-Tu.GTP.gln2-tRNA + 350 EF-Tu.GTP.glu1-tRNA + 112 EF-Tu.GTP.gly1-tRNA + 14 EF-Tu.GTP.glyT-tRNA + 56 EF-Tu.GTP.glyU-tRNA + 70 EF-Tu.GTP.hisR-tRNA + 112 EF-Tu.GTP.ile1-tRNA + 14 EF-Tu.GTP.ile2-tRNA + 196 EF-Tu.GTP.leu1-tRNA + 42 EF-Tu.GTP.leu2-tRNA + 126 EF-Tu.GTP.leuU-tRNA + 56 EF-Tu.GTP.leuW-tRNA + 84 EF-Tu.GTP.leuZ-tRNA + 84 EF-Tu.GTP.lys1-tRNA + 56 EF-Tu.GTP.met1-tRNA + 28 EF-Tu.GTP.phe1-tRNA + 56 EF-Tu.GTP.pro1-tRNA + 14 EF-Tu.GTP.proL-tRNA + 14 EF-Tu.GTP.ser1-tRNA + 28 EF-Tu.GTP.ser3-tRNA + 14 EF-Tu.GTP.serT-tRNA + 112 EF-Tu.GTP.serV-tRNA + 42 EF-Tu.GTP.thr1-tRNA + 56 EF-Tu.GTP.thr2-tRNA + 42 EF-Tu.GTP.thr3-tRNA + 14 EF-Tu.GTP.thrU-tRNA + 42 EF-Tu.GTP.trpT-tRNA + 112 EF-Tu.GTP.tyr1-tRNA + 154 EF-Tu.GTP.val1-tRNA + 56 EF-Tu.GTP.val2-tRNA + 28 EF-Tu.GTP.val3-tRNA + 16660 mg2 + rib_ini_b1922_14 -> rib_70_elo1_b1922_14_cplx

2977. tl_elo_b1922_14_rib2
   3318 H2O + rib_70_elo1_b1922_14_cplx -> 3318 EF-G.GDP + 3318 EF-Tu.GDP + 182 ala1_tRNA + 70 ala2_tRNA + 294 arg1_tRNA + 42 argX_tRNA + 126 asn1_tRNA + 196 asp1_tRNA + 14 fmet_tRNA + 168 gln1_tRNA + 70 gln2_tRNA + 350 glu1_tRNA + 112 gly1_tRNA + 14 glyT_tRNA + 56 glyU_tRNA + 6636 H+ + 70 hisR_tRNA + 112 ile1_tRNA + 14 ile2_tRNA + 196 leu1_tRNA + 42 leu2_tRNA + 126 leuU_tRNA + 56 leuW_tRNA + 70 leuZ_tRNA + 84 lys1_tRNA + 56 met1_tRNA + 16660 mg2 + 28 phe1_tRNA + 6636 Phosphate + 56 pro1_tRNA + 14 proL_tRNA + rib_70_elo2_b1922_14_cplx + 14 ser1_tRNA + 28 ser3_tRNA + 14 serT_tRNA + 112 serV_tRNA + 42 thr1_tRNA + 56 thr2_tRNA + 42 thr3_tRNA + 14 thrU_tRNA + 42 trpT_tRNA + 112 tyr1_tRNA + 154 val1_tRNA + 56 val2_tRNA + 28 val3_tRNA

2978. tl_elo_b1922_1_rib1
   238 EF-G.GTP + 13 EF-Tu.GTP.ala1-tRNA + 5 EF-Tu.GTP.ala2-tRNA + 21 EF-Tu.GTP.arg1-tRNA + 3 EF-Tu.GTP.argX-tRNA + 9 EF-Tu.GTP.asn1-tRNA + 14 EF-Tu.GTP.asp1-tRNA + 12 EF-Tu.GTP.gln1-tRNA + 5 EF-Tu.GTP.gln2-tRNA + 25 EF-Tu.GTP.glu1-tRNA + 8 EF-Tu.GTP.gly1-tRNA + EF-Tu.GTP.glyT-tRNA + 4 EF-Tu.GTP.glyU-tRNA + 5 EF-Tu.GTP.hisR-tRNA + 8 EF-Tu.GTP.ile1-tRNA + EF-Tu.GTP.ile2-tRNA + 14 EF-Tu.GTP.leu1-tRNA + 3 EF-Tu.GTP.leu2-tRNA + 9 EF-Tu.GTP.leuU-tRNA + 4 EF-Tu.GTP.leuW-tRNA + 6 EF-Tu.GTP.leuZ-tRNA + 6 EF-Tu.GTP.lys1-tRNA + 4 EF-Tu.GTP.met1-tRNA + 2 EF-Tu.GTP.phe1-tRNA + 4 EF-Tu.GTP.pro1-tRNA + EF-Tu.GTP.proL-tRNA + EF-Tu.GTP.ser1-tRNA + 2 EF-Tu.GTP.ser3-tRNA + EF-Tu.GTP.serT-tRNA + 8 EF-Tu.GTP.serV-tRNA + 3 EF-Tu.GTP.thr1-tRNA + 4 EF-Tu.GTP.thr2-tRNA + 3 EF-Tu.GTP.thr3-tRNA + EF-Tu.GTP.thrU-tRNA + 3 EF-Tu.GTP.trpT-tRNA + 8 EF-Tu.GTP.tyr1-tRNA + 11 EF-Tu.GTP.val1-tRNA + 4 EF-Tu.GTP.val2-tRNA + 2 EF-Tu.GTP.val3-tRNA + 1190 mg2 + rib_ini_b1922_1 -> rib_70_elo1_b1922_1_cplx

2979. tl_elo_b1922_1_rib2
   237 H2O + rib_70_elo1_b1922_1_cplx -> 237 EF-G.GDP + 237 EF-Tu.GDP + 13 ala1_tRNA + 5 ala2_tRNA + 21 arg1_tRNA + 3 argX_tRNA + 9 asn1_tRNA + 14 asp1_tRNA + fmet_tRNA + 12 gln1_tRNA + 5 gln2_tRNA + 25 glu1_tRNA + 8 gly1_tRNA + glyT_tRNA + 4 glyU_tRNA + 474 H+ + 5 hisR_tRNA + 8 ile1_tRNA + ile2_tRNA + 14 leu1_tRNA + 3 leu2_tRNA + 9 leuU_tRNA + 4 leuW_tRNA + 5 leuZ_tRNA + 6 lys1_tRNA + 4 met1_tRNA + 1190 mg2 + 2 phe1_tRNA + 474 Phosphate + 4 pro1_tRNA + proL_tRNA + rib_70_elo2_b1922_1_cplx + ser1_tRNA + 2 ser3_tRNA + serT_tRNA + 8 serV_tRNA + 3 thr1_tRNA + 4 thr2_tRNA + 3 thr3_tRNA + thrU_tRNA + 3 trpT_tRNA + 8 tyr1_tRNA + 11 val1_tRNA + 4 val2_tRNA + 2 val3_tRNA

2980. tl_elo_b1922_7_rib1
   1666 EF-G.GTP + 91 EF-Tu.GTP.ala1-tRNA + 35 EF-Tu.GTP.ala2-tRNA + 147 EF-Tu.GTP.arg1-tRNA + 21 EF-Tu.GTP.argX-tRNA + 63 EF-Tu.GTP.asn1-tRNA + 98 EF-Tu.GTP.asp1-tRNA + 84 EF-Tu.GTP.gln1-tRNA + 35 EF-Tu.GTP.gln2-tRNA + 175 EF-Tu.GTP.glu1-tRNA + 56 EF-Tu.GTP.gly1-tRNA + 7 EF-Tu.GTP.glyT-tRNA + 28 EF-Tu.GTP.glyU-tRNA + 35 EF-Tu.GTP.hisR-tRNA + 56 EF-Tu.GTP.ile1-tRNA + 7 EF-Tu.GTP.ile2-tRNA + 98 EF-Tu.GTP.leu1-tRNA + 21 EF-Tu.GTP.leu2-tRNA + 63 EF-Tu.GTP.leuU-tRNA + 28 EF-Tu.GTP.leuW-tRNA + 42 EF-Tu.GTP.leuZ-tRNA + 42 EF-Tu.GTP.lys1-tRNA + 28 EF-Tu.GTP.met1-tRNA + 14 EF-Tu.GTP.phe1-tRNA + 28 EF-Tu.GTP.pro1-tRNA + 7 EF-Tu.GTP.proL-tRNA + 7 EF-Tu.GTP.ser1-tRNA + 14 EF-Tu.GTP.ser3-tRNA + 7 EF-Tu.GTP.serT-tRNA + 56 EF-Tu.GTP.serV-tRNA + 21 EF-Tu.GTP.thr1-tRNA + 28 EF-Tu.GTP.thr2-tRNA + 21 EF-Tu.GTP.thr3-tRNA + 7 EF-Tu.GTP.thrU-tRNA + 21 EF-Tu.GTP.trpT-tRNA + 56 EF-Tu.GTP.tyr1-tRNA + 77 EF-Tu.GTP.val1-tRNA + 28 EF-Tu.GTP.val2-tRNA + 14 EF-Tu.GTP.val3-tRNA + 8330 mg2 + rib_ini_b1922_7 -> rib_70_elo1_b1922_7_cplx

2981. tl_elo_b1922_7_rib2
   1659 H2O + rib_70_elo1_b1922_7_cplx -> 1659 EF-G.GDP + 1659 EF-Tu.GDP + 91 ala1_tRNA + 35 ala2_tRNA + 147 arg1_tRNA + 21 argX_tRNA + 63 asn1_tRNA + 98 asp1_tRNA + 7 fmet_tRNA + 84 gln1_tRNA + 35 gln2_tRNA + 175 glu1_tRNA + 56 gly1_tRNA + 7 glyT_tRNA + 28 glyU_tRNA + 3318 H+ + 35 hisR_tRNA + 56 ile1_tRNA + 7 ile2_tRNA + 98 leu1_tRNA + 21 leu2_tRNA + 63 leuU_tRNA + 28 leuW_tRNA + 35 leuZ_tRNA + 42 lys1_tRNA + 28 met1_tRNA + 8330 mg2 + 14 phe1_tRNA + 3318 Phosphate + 28 pro1_tRNA + 7 proL_tRNA + rib_70_elo2_b1922_7_cplx + 7 ser1_tRNA + 14 ser3_tRNA + 7 serT_tRNA + 56 serV_tRNA + 21 thr1_tRNA + 28 thr2_tRNA + 21 thr3_tRNA + 7 thrU_tRNA + 21 trpT_tRNA + 56 tyr1_tRNA + 77 val1_tRNA + 28 val2_tRNA + 14 val3_tRNA

2982. tl_elo_b2114_19_rib1
   12844 EF-G.GTP + 817 EF-Tu.GTP.ala1-tRNA + 304 EF-Tu.GTP.ala2-tRNA + 608 EF-Tu.GTP.arg1-tRNA + 19 EF-Tu.GTP.argW-tRNA + 551 EF-Tu.GTP.asn1-tRNA + 855 EF-Tu.GTP.asp1-tRNA + 152 EF-Tu.GTP.cysT-tRNA + 456 EF-Tu.GTP.gln1-tRNA + 76 EF-Tu.GTP.gln2-tRNA + 836 EF-Tu.GTP.glu1-tRNA + 855 EF-Tu.GTP.gly1-tRNA + 19 EF-Tu.GTP.glyU-tRNA + 304 EF-Tu.GTP.hisR-tRNA + 684 EF-Tu.GTP.ile1-tRNA + 855 EF-Tu.GTP.leu1-tRNA + 76 EF-Tu.GTP.leu2-tRNA + 133 EF-Tu.GTP.leuU-tRNA + 19 EF-Tu.GTP.leuW-tRNA + 760 EF-Tu.GTP.lys1-tRNA + 380 EF-Tu.GTP.met1-tRNA + 703 EF-Tu.GTP.phe1-tRNA + 513 EF-Tu.GTP.pro1-tRNA + 57 EF-Tu.GTP.pro2-tRNA + 19 EF-Tu.GTP.proL-tRNA + 19 EF-Tu.GTP.proM-tRNA + 133 EF-Tu.GTP.ser1-tRNA + 247 EF-Tu.GTP.ser2-tRNA + 57 EF-Tu.GTP.ser3-tRNA + 57 EF-Tu.GTP.serT-tRNA + 285 EF-Tu.GTP.serV-tRNA + 266 EF-Tu.GTP.thr1-tRNA + 133 EF-Tu.GTP.thr2-tRNA + 114 EF-Tu.GTP.thr3-tRNA + 19 EF-Tu.GTP.thrU-tRNA + 209 EF-Tu.GTP.trpT-tRNA + 456 EF-Tu.GTP.tyr1-tRNA + 475 EF-Tu.GTP.val1-tRNA + 152 EF-Tu.GTP.val2-tRNA + 171 EF-Tu.GTP.val3-tRNA + 64220 mg2 + rib_ini_b2114_19 -> rib_70_elo1_b2114_19_cplx

2983. tl_elo_b2114_19_rib2
   12825 H2O + rib_70_elo1_b2114_19_cplx -> 12825 EF-G.GDP + 12825 EF-Tu.GDP + 817 ala1_tRNA + 304 ala2_tRNA + 608 arg1_tRNA + 19 argW_tRNA + 551 asn1_tRNA + 855 asp1_tRNA + 152 cysT_tRNA + 19 fmet_tRNA + 456 gln1_tRNA + 76 gln2_tRNA + 836 glu1_tRNA + 855 gly1_tRNA + 19 glyU_tRNA + 25650 H+ + 304 hisR_tRNA + 684 ile1_tRNA + 855 leu1_tRNA + 76 leu2_tRNA + 133 leuU_tRNA + 19 leuW_tRNA + 741 lys1_tRNA + 380 met1_tRNA + 64220 mg2 + 703 phe1_tRNA + 25650 Phosphate + 513 pro1_tRNA + 57 pro2_tRNA + 19 proL_tRNA + 19 proM_tRNA + rib_70_elo2_b2114_19_cplx + 133 ser1_tRNA + 247 ser2_tRNA + 57 ser3_tRNA + 57 serT_tRNA + 285 serV_tRNA + 266 thr1_tRNA + 133 thr2_tRNA + 114 thr3_tRNA + 19 thrU_tRNA + 209 trpT_tRNA + 456 tyr1_tRNA + 475 val1_tRNA + 152 val2_tRNA + 171 val3_tRNA

2984. tl_elo_b2114_1_rib1
   676 EF-G.GTP + 43 EF-Tu.GTP.ala1-tRNA + 16 EF-Tu.GTP.ala2-tRNA + 32 EF-Tu.GTP.arg1-tRNA + EF-Tu.GTP.argW-tRNA + 29 EF-Tu.GTP.asn1-tRNA + 45 EF-Tu.GTP.asp1-tRNA + 8 EF-Tu.GTP.cysT-tRNA + 24 EF-Tu.GTP.gln1-tRNA + 4 EF-Tu.GTP.gln2-tRNA + 44 EF-Tu.GTP.glu1-tRNA + 45 EF-Tu.GTP.gly1-tRNA + EF-Tu.GTP.glyU-tRNA + 16 EF-Tu.GTP.hisR-tRNA + 36 EF-Tu.GTP.ile1-tRNA + 45 EF-Tu.GTP.leu1-tRNA + 4 EF-Tu.GTP.leu2-tRNA + 7 EF-Tu.GTP.leuU-tRNA + EF-Tu.GTP.leuW-tRNA + 40 EF-Tu.GTP.lys1-tRNA + 20 EF-Tu.GTP.met1-tRNA + 37 EF-Tu.GTP.phe1-tRNA + 27 EF-Tu.GTP.pro1-tRNA + 3 EF-Tu.GTP.pro2-tRNA + EF-Tu.GTP.proL-tRNA + EF-Tu.GTP.proM-tRNA + 7 EF-Tu.GTP.ser1-tRNA + 13 EF-Tu.GTP.ser2-tRNA + 3 EF-Tu.GTP.ser3-tRNA + 3 EF-Tu.GTP.serT-tRNA + 15 EF-Tu.GTP.serV-tRNA + 14 EF-Tu.GTP.thr1-tRNA + 7 EF-Tu.GTP.thr2-tRNA + 6 EF-Tu.GTP.thr3-tRNA + EF-Tu.GTP.thrU-tRNA + 11 EF-Tu.GTP.trpT-tRNA + 24 EF-Tu.GTP.tyr1-tRNA + 25 EF-Tu.GTP.val1-tRNA + 8 EF-Tu.GTP.val2-tRNA + 9 EF-Tu.GTP.val3-tRNA + 3380 mg2 + rib_ini_b2114_1 -> rib_70_elo1_b2114_1_cplx

2985. tl_elo_b2114_1_rib2
   675 H2O + rib_70_elo1_b2114_1_cplx -> 675 EF-G.GDP + 675 EF-Tu.GDP + 43 ala1_tRNA + 16 ala2_tRNA + 32 arg1_tRNA + argW_tRNA + 29 asn1_tRNA + 45 asp1_tRNA + 8 cysT_tRNA + fmet_tRNA + 24 gln1_tRNA + 4 gln2_tRNA + 44 glu1_tRNA + 45 gly1_tRNA + glyU_tRNA + 1350 H+ + 16 hisR_tRNA + 36 ile1_tRNA + 45 leu1_tRNA + 4 leu2_tRNA + 7 leuU_tRNA + leuW_tRNA + 39 lys1_tRNA + 20 met1_tRNA + 3380 mg2 + 37 phe1_tRNA + 1350 Phosphate + 27 pro1_tRNA + 3 pro2_tRNA + proL_tRNA + proM_tRNA + rib_70_elo2_b2114_1_cplx + 7 ser1_tRNA + 13 ser2_tRNA + 3 ser3_tRNA + 3 serT_tRNA + 15 serV_tRNA + 14 thr1_tRNA + 7 thr2_tRNA + 6 thr3_tRNA + thrU_tRNA + 11 trpT_tRNA + 24 tyr1_tRNA + 25 val1_tRNA + 8 val2_tRNA + 9 val3_tRNA

2986. tl_elo_b2114_39_rib1
   26364 EF-G.GTP + 1677 EF-Tu.GTP.ala1-tRNA + 624 EF-Tu.GTP.ala2-tRNA + 1248 EF-Tu.GTP.arg1-tRNA + 39 EF-Tu.GTP.argW-tRNA + 1131 EF-Tu.GTP.asn1-tRNA + 1755 EF-Tu.GTP.asp1-tRNA + 312 EF-Tu.GTP.cysT-tRNA + 936 EF-Tu.GTP.gln1-tRNA + 156 EF-Tu.GTP.gln2-tRNA + 1716 EF-Tu.GTP.glu1-tRNA + 1755 EF-Tu.GTP.gly1-tRNA + 39 EF-Tu.GTP.glyU-tRNA + 624 EF-Tu.GTP.hisR-tRNA + 1404 EF-Tu.GTP.ile1-tRNA + 1755 EF-Tu.GTP.leu1-tRNA + 156 EF-Tu.GTP.leu2-tRNA + 273 EF-Tu.GTP.leuU-tRNA + 39 EF-Tu.GTP.leuW-tRNA + 1560 EF-Tu.GTP.lys1-tRNA + 780 EF-Tu.GTP.met1-tRNA + 1443 EF-Tu.GTP.phe1-tRNA + 1053 EF-Tu.GTP.pro1-tRNA + 117 EF-Tu.GTP.pro2-tRNA + 39 EF-Tu.GTP.proL-tRNA + 39 EF-Tu.GTP.proM-tRNA + 273 EF-Tu.GTP.ser1-tRNA + 507 EF-Tu.GTP.ser2-tRNA + 117 EF-Tu.GTP.ser3-tRNA + 117 EF-Tu.GTP.serT-tRNA + 585 EF-Tu.GTP.serV-tRNA + 546 EF-Tu.GTP.thr1-tRNA + 273 EF-Tu.GTP.thr2-tRNA + 234 EF-Tu.GTP.thr3-tRNA + 39 EF-Tu.GTP.thrU-tRNA + 429 EF-Tu.GTP.trpT-tRNA + 936 EF-Tu.GTP.tyr1-tRNA + 975 EF-Tu.GTP.val1-tRNA + 312 EF-Tu.GTP.val2-tRNA + 351 EF-Tu.GTP.val3-tRNA + 131820 mg2 + rib_ini_b2114_39 -> rib_70_elo1_b2114_39_cplx

2987. tl_elo_b2114_39_rib2
   26325 H2O + rib_70_elo1_b2114_39_cplx -> 26325 EF-G.GDP + 26325 EF-Tu.GDP + 1677 ala1_tRNA + 624 ala2_tRNA + 1248 arg1_tRNA + 39 argW_tRNA + 1131 asn1_tRNA + 1755 asp1_tRNA + 312 cysT_tRNA + 39 fmet_tRNA + 936 gln1_tRNA + 156 gln2_tRNA + 1716 glu1_tRNA + 1755 gly1_tRNA + 39 glyU_tRNA + 52650 H+ + 624 hisR_tRNA + 1404 ile1_tRNA + 1755 leu1_tRNA + 156 leu2_tRNA + 273 leuU_tRNA + 39 leuW_tRNA + 1521 lys1_tRNA + 780 met1_tRNA + 131820 mg2 + 1443 phe1_tRNA + 52650 Phosphate + 1053 pro1_tRNA + 117 pro2_tRNA + 39 proL_tRNA + 39 proM_tRNA + rib_70_elo2_b2114_39_cplx + 273 ser1_tRNA + 507 ser2_tRNA + 117 ser3_tRNA + 117 serT_tRNA + 585 serV_tRNA + 546 thr1_tRNA + 273 thr2_tRNA + 234 thr3_tRNA + 39 thrU_tRNA + 429 trpT_tRNA + 936 tyr1_tRNA + 975 val1_tRNA + 312 val2_tRNA + 351 val3_tRNA

2988. tl_elo_b2140_18_rib1
   5652 EF-G.GTP + 414 EF-Tu.GTP.ala1-tRNA + 90 EF-Tu.GTP.ala2-tRNA + 252 EF-Tu.GTP.arg1-tRNA + 18 EF-Tu.GTP.argW-tRNA + 108 EF-Tu.GTP.argX-tRNA + 216 EF-Tu.GTP.asn1-tRNA + 288 EF-Tu.GTP.asp1-tRNA + 108 EF-Tu.GTP.cysT-tRNA + 216 EF-Tu.GTP.gln1-tRNA + 126 EF-Tu.GTP.gln2-tRNA + 396 EF-Tu.GTP.glu1-tRNA + 324 EF-Tu.GTP.gly1-tRNA + 18 EF-Tu.GTP.glyT-tRNA + 72 EF-Tu.GTP.glyU-tRNA + 108 EF-Tu.GTP.hisR-tRNA + 324 EF-Tu.GTP.ile1-tRNA + 252 EF-Tu.GTP.leu1-tRNA + 126 EF-Tu.GTP.leu2-tRNA + 108 EF-Tu.GTP.leuU-tRNA + 18 EF-Tu.GTP.leuW-tRNA + 108 EF-Tu.GTP.leuZ-tRNA + 252 EF-Tu.GTP.lys1-tRNA + 90 EF-Tu.GTP.met1-tRNA + 90 EF-Tu.GTP.phe1-tRNA + 144 EF-Tu.GTP.pro1-tRNA + 54 EF-Tu.GTP.pro2-tRNA + 36 EF-Tu.GTP.proL-tRNA + 36 EF-Tu.GTP.proM-tRNA + 36 EF-Tu.GTP.ser1-tRNA + 36 EF-Tu.GTP.ser2-tRNA + 18 EF-Tu.GTP.ser3-tRNA + 144 EF-Tu.GTP.serV-tRNA + 72 EF-Tu.GTP.thr1-tRNA + 108 EF-Tu.GTP.thr3-tRNA + 18 EF-Tu.GTP.thrU-tRNA + 144 EF-Tu.GTP.trpT-tRNA + 144 EF-Tu.GTP.tyr1-tRNA + 378 EF-Tu.GTP.val1-tRNA + 54 EF-Tu.GTP.val2-tRNA + 108 EF-Tu.GTP.val3-tRNA + 28260 mg2 + rib_ini_b2140_18 -> rib_70_elo1_b2140_18_cplx

2989. tl_elo_b2140_18_rib2
   5634 H2O + rib_70_elo1_b2140_18_cplx -> 5634 EF-G.GDP + 5634 EF-Tu.GDP + 414 ala1_tRNA + 90 ala2_tRNA + 252 arg1_tRNA + 18 argW_tRNA + 108 argX_tRNA + 216 asn1_tRNA + 288 asp1_tRNA + 108 cysT_tRNA + 18 fmet_tRNA + 216 gln1_tRNA + 126 gln2_tRNA + 396 glu1_tRNA + 324 gly1_tRNA + 18 glyT_tRNA + 72 glyU_tRNA + 11268 H+ + 108 hisR_tRNA + 324 ile1_tRNA + 252 leu1_tRNA + 126 leu2_tRNA + 90 leuU_tRNA + 18 leuW_tRNA + 108 leuZ_tRNA + 252 lys1_tRNA + 90 met1_tRNA + 28260 mg2 + 90 phe1_tRNA + 11268 Phosphate + 144 pro1_tRNA + 54 pro2_tRNA + 36 proL_tRNA + 36 proM_tRNA + rib_70_elo2_b2140_18_cplx + 36 ser1_tRNA + 36 ser2_tRNA + 18 ser3_tRNA + 144 serV_tRNA + 72 thr1_tRNA + 108 thr3_tRNA + 18 thrU_tRNA + 144 trpT_tRNA + 144 tyr1_tRNA + 378 val1_tRNA + 54 val2_tRNA + 108 val3_tRNA

2990. tl_elo_b2140_1_rib1